# De Novo Triacylglycerol Biosynthesis TG(i-24:0/21:0/i-14:0) (SMP0042760, PW043664)

Organism: Homo sapiens
Category: Metabolite Pathway / Metabolic

## Description
A triglyceride (TG, triacylglycerol, TAG, or triacylglyceride) is an ester derived from glycerol and three fatty acids. Triglycerides are the main constituents of body fat in humans and other animals, as well as vegetable fat. They are also present in the blood to enable the bidirectional transference of adipose fat and blood glucose from the liver, and are a major component of human skin oils. (Wikipedia) De novo biosynthesis of triglycerides is also known as the phosphatidic acid pathway, and it is mainly associated with the liver and adipose tissue. All membrane-localized enzymes are coloured dark green in the image. First, dihydroxyacetone phosphate (or glycerone phosphate) from glycolysis is used by the cytosolic enzyme glycerol-3-phosphate dehydrogenase [NAD(+)] to synthesize sn-glycerol 3-phosphate. Second, the mitochondrial outer membrane enzyme glycerol-3-phosphate acyltransferase esterifies an acyl-group to the sn-1 position of sn-glycerol 3-phosphate to form 1-acyl-sn-glycerol 3-phosphate (lysophosphatidic acid or LPA). The next three steps are localized to the endoplasmic reticulum membrane. The enzyme 1-acyl-sn-glycerol-3-phosphate acyltransferase converts LPA into phosphatidic acid (1,2-diacyl-sn-glycerol 3-phosphate) by esterifying an acyl-group to the sn-2 position of the glycerol backbone. Next, magnesium-dependent phosphatidate phosphatase catalyzes the conversion of phosphatidic acid into diacylglycerol. Last, the enzyme diacylglycerol O-acyltransferase synthesizes triacylglycerol from diacylglycerol and a fatty acyl-CoA.

## Reactions
1. NADH + Dihydroxyacetone phosphate + Hydrogen Ion => NAD + Glycerol 3-phosphate; catalyst: Glycerol-3-phosphate dehydrogenase [NAD(+)], cytoplasmic (GPD1)
2. Isotetracosanoyl-CoA + Glycerol 3-phosphate => Coenzyme A + LPA(i-24:0/0:0); catalyst: Glycerol-3-phosphate acyltransferase 1, mitochondrial (GPAM)
3. Heneicosanoyl-CoA + LPA(i-24:0/0:0) => Coenzyme A + PA(i-24:0/21:0); catalyst: 1-acyl-sn-glycerol-3-phosphate acyltransferase alpha (AGPAT1)
4. Water + PA(i-24:0/21:0) => DG(i-24:0/21:0/0:0) + Phosphate; catalyst: Phosphatidate phosphatase LPIN1 (LPIN1)
5. DG(i-24:0/21:0/0:0) + Isotetradecanoyl-CoA => Coenzyme A + TG(i-24:0/21:0/i-14:0); catalyst: Diacylglycerol O-acyltransferase 1 (DGAT1)

## Linked pathways
Glycolysis via Dihydroxyacetone phosphate

## Proteins
Glycerol-3-phosphate acyltransferase 1, mitochondrial (GPAM, Q9HCL2); Glycerol-3-phosphate dehydrogenase [NAD(+)], cytoplasmic (GPD1, P21695); 1-acyl-sn-glycerol-3-phosphate acyltransferase alpha (AGPAT1, Q99943); Diacylglycerol O-acyltransferase 1 (DGAT1, O75907); Phosphatidate phosphatase LPIN1 (LPIN1, Q14693)

## Metabolites
Coenzyme A; DG(i-24:0/21:0/0:0); Dihydroxyacetone phosphate; Glycerol 3-phosphate; Heneicosanoyl-CoA; Hydrogen Ion; Isotetracosanoyl-CoA; Isotetradecanoyl-CoA; LPA(i-24:0/0:0); NAD; NADH; PA(i-24:0/21:0); Phosphate; TG(i-24:0/21:0/i-14:0); Water

## References
PMID 18238778, PMID 21873652, PMID 16214399, PMID 8944226, PMID 24549054, PMID 7772607, PMID 14702039, PMID 17974005